One subsystem of 378_genome (pavan-kumar-s/community_modelling), a genome-scale metabolic model of an organism or community that the file does not name: 41 reactions and 5 genes.

1. 2,5-dioxopentanoate:NADP+ 5-oxidoreductase, EC 1.2.1.26
   H2O + NADP + 2,5-Dioxopentanoate <=> 2 H+ + 2-Oxoglutarate + NADPH  (cytosol)
   Genes: NODE_1_2214912_2216345
   KEGG R00264; MetaNetX MNXR106443

2. Acetaldehyde:NAD+ oxidoreductase, EC 1.2.1.3, 1.1.1.70
   H2O + NAD + Acetaldehyde => 2 H+ + NADH + Acetate  (cytosol)
   Genes: NODE_1_2214912_2216345
   KEGG R00710; MetaNetX MNXR95749

3. 3-aminopropanal:NAD+ oxidoreductase, EC 1.2.1.19, 1.5.1.35
   2 H+ + NADH + beta-Alanine <=> H2O + NAD + 3-Aminopropanal  (cytosol)
   Genes: NODE_1_2214912_2216345
   KEGG R00904; MetaNetX MNXR95748

4. D-Glyceraldehyde:NAD+ oxidoreductase, EC 1.2.1.3, 1.1.1.70
   H2O + NAD + D-Glyceraldehyde => 2 H+ + NADH + Glycerate  (cytosol)
   Genes: NODE_1_2214912_2216345
   KEGG R01752; MetaNetX MNXR100310

5. 4-Aminobutyraldehyde:NAD+ oxidoreductase, EC 1.2.1.3, 1.1.1.70
   H2O + NADP + 4-Aminobutanal => 2 H+ + NADPH + GABA  (cytosol)
   Genes: NODE_1_2214912_2216345
   KEGG R01986; MetaNetX MNXR94991

6. Tryptamine:oxygen oxidoreductase(deaminating)(flavin-containing), EC 1.4.3.4, 1.4.3.9
   H2O + O2 + Tryptamine => H2O2 + NH3 + Indoleacetaldehyde  (cytosol)
   Genes: NODE_3_172635_171583 or NODE_4_163817_164890
   KEGG R02173; MetaNetX MNXR104952

7. Indole-3-acetaldehyde:NAD+ oxidoreductase, EC 1.2.1.3, 1.1.1.70
   H2O + NAD + Indoleacetaldehyde <=> 2 H+ + NADH + Indoleacetate  (cytosol)
   Genes: NODE_1_2214912_2216345
   KEGG R02678; MetaNetX MNXR95744

8. Tyramine:oxygen oxidoreductase(deaminating)(flavin-containing), EC 1.4.3.4, 1.4.3.9
   H2O + O2 + Tyramine => H2O2 + NH3 + 4-Hydroxyphenylacetaldehyde  (cytosol)
   Genes: NODE_3_172635_171583 or NODE_4_163817_164890
   KEGG R02382; MetaNetX MNXR104996

9. Aminoacetone:oxygen oxidoreductase(deaminating)(flavin-containing), EC 1.4.3.4, 1.4.3.9
   H2O + O2 + Aminoacetone => H2O2 + NH3 + 2-Oxopropanal  (cytosol)
   Genes: NODE_3_172635_171583 or NODE_4_163817_164890
   KEGG R02529; MetaNetX MNXR95149

10. 4-[(1R)-2-Amino-1-hydroxyethyl]-1,2-benzenediol:oxygen oxidoreductase(deaminating)(flavin-containing), EC 1.4.3.4, 1.4.3.9
   H2O + O2 + Arterenol => H2O2 + NH3 + 3,4-Dihydroxymandelaldehyde  (cytosol)
   Genes: NODE_3_172635_171583 or NODE_4_163817_164890
   KEGG R02532; MetaNetX MNXR94988

11. 3,4-Dihydroxymandelaldehyde:NAD+ oxidoreductase, EC 1.2.1.3, 1.1.1.70
   H2O + NAD + 3,4-Dihydroxymandelaldehyde <=> 2 H+ + NADH + Dihydroxymandelic acid  (cytosol)
   Genes: NODE_1_2214912_2216345
   KEGG R04882; MetaNetX MNXR109188

12. 4-aminobutanal:NAD+ 1-oxidoreductase, EC 1.2.1.19, 1.5.1.35
   H2O + NAD + 4-Aminobutanal => 2 H+ + NADH + GABA  (cytosol)
   Genes: NODE_1_2214912_2216345
   KEGG R02549; MetaNetX MNXR95191

13. Phenethylamine:oxygen oxidoreductase (deaminating), EC 1.4.3.4, 1.4.3.9
   H2O + O2 + Phenethylamine => H2O2 + NH3 + alpha-Tolualdehyde  (cytosol)
   Genes: NODE_3_172635_171583 or NODE_4_163817_164890
   KEGG R02613; MetaNetX MNXR102461

14. 5-Hydroxytryptamine:oxygen oxidoreductase(deaminating)(flavin-containing), EC 1.4.3.4, 1.4.3.9
   H2O + O2 + Serotonin => H2O2 + NH3 + 5-Hydroxyindoleacetaldehyde  (cytosol)
   Genes: NODE_3_172635_171583 or NODE_4_163817_164890
   KEGG R02908; MetaNetX MNXR95082

15. 5-Hydroxyindoleacetaldehyde:NAD+ oxidoreductase, EC 1.2.1.3, 1.1.1.70
   H2O + NAD + 5-Hydroxyindoleacetaldehyde <=> 2 H+ + NADH + 5-Hydroxyindoleacetate  (cytosol)
   Genes: NODE_1_2214912_2216345
   KEGG R04903; MetaNetX MNXR109205

16. 4-[(1R)-1-Hydroxy-2-(methylamino)ethyl]-1,2-benzenediol:oxygen oxidoreductase(deaminating)(flavin-containing), EC 1.4.3.4, 1.4.3.9
   H2O + O2 + L-Adrenaline => H2O2 + 3,4-Dihydroxymandelaldehyde + Methanamine  (cytosol)
   Genes: NODE_3_172635_171583 or NODE_4_163817_164890
   KEGG R02919; MetaNetX MNXR107825

17. 2-Propyn-1-al:NAD+ oxidoreductase, EC 1.2.1.3, 1.1.1.70
   H2O + NAD + 2-Propyn-1-al <=> 2 H+ + NADH + Propynoate  (cytosol)
   Genes: NODE_1_2214912_2216345
   KEGG R02940; MetaNetX MNXR107839

18. D-Glucuronolactone:NAD+ oxidoreductase, EC 1.2.1.3, 1.1.1.70
   2 H2O + NAD + Glucurone => 3 H+ + NADH + D-Glucarate  (cytosol)
   Genes: NODE_1_2214912_2216345
   KEGG R02957; MetaNetX MNXR95753

19. 4-Trimethylammoniobutanal:NAD+ 1-oxidoreductase, EC 1.2.1.47
   H2O + NAD + 4-Trimethylammoniobutanal <=> 2 H+ + NADH + gamma-butyrobetaine  (cytosol)
   Genes: NODE_1_2214930_2216351
   KEGG R03283; MetaNetX MNXR108074

20. (S)-Methylmalonate semialdehyde:NAD+ oxidoreductase, EC 1.2.1.3, 1.1.1.70
   H2O + NAD + 3-Oxo-2-methylpropanoate <=> 2 H+ + NADH + Methylmalonate  (cytosol)
   Genes: NODE_1_2214912_2216345

21. N-Acetylputrescine:oxygen oxidoreductase(deaminating)(flavin-containing), EC 1.4.3.4, 1.4.3.9
   H2O + O2 + N-Acetylputrescine => H2O2 + NH3 + N4-Acetylaminobutanal  (cytosol)
   Genes: NODE_3_172635_171583 or NODE_4_163817_164890
   KEGG R04025; MetaNetX MNXR95900

22. N4-Acetylaminobutanal:NAD+ oxidoreductase, EC 1.2.1.3, 1.1.1.70
   H2O + NAD + N4-Acetylaminobutanal <=> 2 H+ + NADH + 4-Acetamidobutanoate  (cytosol)
   Genes: NODE_1_2214912_2216345
   KEGG R05050; MetaNetX MNXR101805

23. Imidazole acetaldehyde:NAD+ oxidoreductase, EC 1.2.1.3, 1.1.1.70
   H2O + NAD + Imidazole acetaldehyde <=> 2 H+ + NADH + 4-Imidazoleacetate  (cytosol)
   Genes: NODE_1_2214912_2216345
   KEGG R04065; MetaNetX MNXR95745

24. 4-(2-Aminoethyl)-1,2-benzenediol:oxygen oxidoreductase(deaminating)(flavin-containing), EC 1.4.3.4, 1.4.3.9
   H2O + O2 + Dopamine => H2O2 + NH3 + Protocatechuatealdehyde  (cytosol)
   Genes: NODE_3_172635_171583 or NODE_4_163817_164890
   KEGG R04300; MetaNetX MNXR94989

25. 3,4-Dihydroxyphenylacetaldehyde:NAD+ oxidoreductase, EC 1.2.1.29
   H2O + NAD + Protocatechuatealdehyde <=> 2 H+ + NADH + Homoprotocatechuate  (cytosol)
   Genes: NODE_1_2214897_2216339
   KEGG R03300; MetaNetX MNXR94831

26. 3alpha,7alpha-Dihydroxy-5beta-cholestan-26-al:NAD+ oxidoreductase, EC 1.2.1.3, 1.1.1.70
   H2O + NAD + 3alpha,7alpha-Dihydroxy-5beta-cholestan-26-al <=> 2 H+ + NADH + 3alpha,7alpha-Dihydroxy-5beta-cholestanate  (cytosol)
   Genes: NODE_1_2214912_2216345
   KEGG R04506; MetaNetX MNXR108934

27. N-Methylhistamine:oxygen oxidoreductase (deaminating) (copper-containing), EC 1.4.3.4, 1.4.3.9
   H2O + O2 + 3-Methylhistamine => H2O2 + NH3 + Methylimidazoleacetaldehyde  (cytosol)
   Genes: NODE_3_172635_171583 or NODE_4_163817_164890
   KEGG R04674; MetaNetX MNXR109037

28. 3-Methoxytyramine:oxygen oxidoreductase (deaminating) (copper-containing), EC 1.4.3.4, 1.4.3.9
   H2O + O2 + 3-Methoxytyramine => H2O2 + NH3 + 3-Methoxy-4-hydroxyphenylacetaldehyde  (cytosol)
   Genes: NODE_3_172635_171583 or NODE_4_163817_164890
   KEGG R04890; MetaNetX MNXR94931

29. L-Normetanephrine:oxygen oxidoreductase (deaminating) (copper-containing), EC 1.4.3.4, 1.4.3.9
   H2O + O2 + L-Normetanephrine => H2O2 + NH3 + 3-Methoxy-4-hydroxyphenylglycolaldehyde  (cytosol)
   Genes: NODE_3_172635_171583 or NODE_4_163817_164890
   KEGG R04893; MetaNetX MNXR109198

30. 3-Methoxy-4-hydroxyphenylglycolaldehyde:NAD+ oxidoreductase, EC 1.2.1.3, 1.1.1.70
   H2O + NAD + 3-Methoxy-4-hydroxyphenylglycolaldehyde <=> 2 H+ + NADH + Vanillylmandelic acid  (cytosol)
   Genes: NODE_1_2214912_2216345
   KEGG R04891; MetaNetX MNXR109196

31. L-Metanephrine:oxygen oxidoreductase (deaminating) (flavin-containing), EC 1.4.3.4, 1.4.3.9
   H2O + O2 + L-Metanephrine => H2O2 + Methanamine + 3-Methoxy-4-hydroxyphenylglycolaldehyde  (cytosol)
   Genes: NODE_3_172635_171583 or NODE_4_163817_164890
   KEGG R04894; MetaNetX MNXR109199

32. 3-Hydroxykynurenamine:oxygen oxidoreductase(deaminating)(flavin-containing), EC 1.4.3.4, 1.4.3.9
   O2 + 3-Hydroxykynurenamine => H2O2 + NH3 + Quinoline-4,8-diol  (cytosol)
   Genes: NODE_3_172635_171583 or NODE_4_163817_164890
   KEGG R04907; MetaNetX MNXR94907

33. 5-Hydroxykynurenamine:oxygen oxidoreductase(deaminating)(flavin-containing), EC 1.4.3.4, 1.4.3.9
   O2 + 5-Hydroxykynurenamine => H2O2 + NH3 + Quinoline-4,6-diol  (cytosol)
   Genes: NODE_3_172635_171583 or NODE_4_163817_164890

34. Chloroacetaldehyde:NAD+ oxidoreductase, EC 1.2.1.3, 1.1.1.70
   H2O + NAD + 2-Chloroethanal <=> 2 H+ + NADH + Chloroacetic acid  (cytosol)
   Genes: NODE_1_2214912_2216345
   KEGG R05286; MetaNetX MNXR109457

35. Aldehyde:NAD+ oxidoreductase, EC 1.2.1.3, 1.1.1.70
   H2O + NAD + Perillaldehyde <=> 2 H+ + NADH + Perillic acid  (cytosol)
   Genes: NODE_1_2214912_2216345
   KEGG R06366; MetaNetX MNXR110183

36. 1-octanal dehydrogenase (NAD+), EC 1.2.1.3, 1.1.1.70
   H2O + NAD + octanal <=> 2 H+ + NADH + octanoate  (cytosol)
   Genes: NODE_1_2214912_2216345
   MetaNetX MNXR95760

37. fatty aldehyde dehydrogenase, EC 1.2.1.3, 1.1.1.70
   H2O + NAD + 1-Octanal <=> 2 H+ + NADH + octanoate  (cytosol)
   Genes: NODE_1_2214912_2216345

38. didemethylcitalopram:oxygen oxidoreductase(deaminating)(flavin-containing), EC 1.4.3.4, 1.4.3.9
   H2O + O2 + Didemethylcitalopram => H2O2 + NH3 + Citalopram aldehyde  (cytosol)
   Genes: NODE_3_172635_171583 or NODE_4_163817_164890
   KEGG R08348; MetaNetX MNXR97217

39. Citalopram:oxygen oxidoreductase(deaminating)(flavin-containing), EC 1.4.3.4, 1.4.3.9
   H2O + O2 + Citalopram => H2O2 + Citalopram aldehyde + (CH3)2NH  (cytosol)
   Genes: NODE_3_172635_171583 or NODE_4_163817_164890
   KEGG R08346; MetaNetX MNXR111897

40. Demethylcitalopram:oxygen oxidoreductase(deaminating)(flavin-containing), EC 1.4.3.4, 1.4.3.9
   H2O + O2 + Demethylcitalopram => H2O2 + Methanamine + Citalopram aldehyde  (cytosol)
   Genes: NODE_3_172635_171583 or NODE_4_163817_164890
   KEGG R08347; MetaNetX MNXR111898

41. 3-Butyn-1-al:NAD+ oxidoreductase, EC 1.2.1.3, 1.1.1.70
   H2O + NAD + 3-Butyn-1-al <=> 2 H+ + NADH + 3-Butynoate  (cytosol)
   Genes: NODE_1_2214912_2216345

Subsystem: noradrenaline and adrenaline degradation